Murein Biosynthesis in an organism or community that the file does not name
Subsystem of SRR9275422.asm1 (Gibbons-Lab/2021_microbiome_course_data), a genome-scale metabolic model of an organism or community that the file does not name. It holds 6 reactions and 5 genes.
The model file names no subsystems; reactions are grouped by the subsystem or pathway that their identifiers have in BiGG, VMH, KEGG or MetaCyc, so a group may be only a fragment of its pathway.

reaction | equation | compartment | EC | gene rule | PMID
ACNPLYS: N-Acetylneuraminate pyruvate-lyase | N-Acetyl-D-mannosamine + H2O + Phosphoenolpyruvate <=> N-Acetylneuraminate + Phosphate | cytosol | 2.5.1.56 | - | -
MDDCP5pp: Murein D,D-carboxypeptidase (murein5p3p) (periplasm) | H2O + Two linked disacharide pentapeptide and tripeptide murein units (uncrosslinked, middle of chain) => D-Alanine + Two linked disacharide tetrapeptide and tripeptide murein units (uncrosslinked, middle of chain) | periplasm | 3.4.16.4 | - | -
MPTG: Murein polymerizing transglycosylase | 2 Undecaprenyl-diphospho-N-acetylmuramoyl-(N-acetylglucosamine)-L-ala-D-glu-meso-2,6-diaminopimeloyl-D-ala-D-ala [cytosol] => 2 H+ [cytosol] + Two linked disacharide pentapeptide murein units (uncrosslinked, middle of chain) [periplasm] + 2 Undecaprenyl diphosphate [cytosol] | several | - | k141_10_173 or k141_28_195 or k141_28_200 or k141_5_25 or (k141_10_173 and k141_28_195) or (k141_28_195 and k141_5_25) | -
MCTP1App: Murein crosslinking transpeptidase 1A:(A2pm->D-ala) (periplasm) | Two linked disacharide pentapeptide murein units (uncrosslinked, middle of chain) => D-Alanine + Two disacharide linked murein units, pentapeptide crosslinked tetrapeptide (A2pm->D-ala) (middle of chain) | periplasm | - | k141_10_173 or k141_10_50 or k141_28_200 or k141_5_25 or (k141_10_50 and k141_5_25) | -
MLDCP1App: Murein L,D-carboxypeptidase (murein5px4p) (periplasm) | H2O + Two disacharide linked murein units, pentapeptide crosslinked tetrapeptide (A2pm->D-ala) (middle of chain) => D-Alanyl-D-alanine + Two disacharide linked murein units, tripeptide crosslinked tetrapeptide (A2pm->D-ala) (middle of chain) | periplasm | 3.4.17.13 | - | -
MCTP1Bpp: Murein crosslinking transpeptidase 1B:(A2pm->A2pm) (periplasm) | Two linked disacharide pentapeptide murein units (uncrosslinked, middle of chain) => D-Alanyl-D-alanine + Two disacharide linked murein units, pentapeptide corsslinked tripeptide (A2pm->A2pm) (middle of chain) | periplasm | - | k141_10_173 or k141_10_50 or k141_5_25 | -

Genes: k141_10_173, k141_10_50, k141_28_200, k141_5_25, k141_28_195